2-hydroxybiphenyl degradation in an organism or community that the file does not name
Subsystem of GCA_900200035.1 (dienerlab/2026_strain_course), a genome-scale metabolic model of an organism or community that the file does not name. It holds 4 reactions and 1 gene.

1. 2,6-Dioxo-6-phenylhexa-3-enoate benzoylhydrolase, EC 3.7.1.8
   H2O + 2,6-Dioxo-6-phenylhexa-3-enoate => H+ + Benzoate + Oxopent-4-enoate  (cytosol)
   Genes: FZTC01000019_1_724

2. 2-Hydroxy-6-oxo-6-(4'-chlorophenyl)-hexa-2,4-dienoate benzoylhydrolase, EC 3.7.1.8
   H2O + 2-Hydroxy-6-oxo-6-(4'-chlorophenyl)-hexa-2,4-dienoate => H+ + Oxopent-4-enoate + 4-Chlorobenzoate  (cytosol)
   Genes: FZTC01000019_1_724

3. 2-hydroxy-6-oxo-6-(2-hydroxyphenyl)-hexa-2,4-dienoate benzoylhydrolase, EC 3.7.1.8
   H2O + 2-Hydroxy-6-oxo-6-(2-hydroxyphenyl)-hexa-2,4-dienoate => H+ + Oxopent-4-enoate + SALC  (cytosol)
   Genes: FZTC01000019_1_724

4. 2-hydroxy-6-oxo-6-(2-hydroxyphenoxy)-hexa-2,4-dienoate benzoylhydrolase, EC 3.7.1.8
   H2O + 2-Hydroxy-6-oxo-6-(2-hydroxyphenoxy)-hexa-2,4-dienoate <=> H+ + Catechol + 2-Hydroxymuconate  (cytosol)
   Genes: FZTC01000019_1_724